A KEGG organism pathway
Organism: Phenylobacterium zucineum (Prokaryotes > Bacteria > Alphaproteobacteria > Phenylobacterium) (part 1 of 3)
Projected from a reference pathway through KEGG orthologs, so not all of it need apply to this organism.

Reaction sequence 1:
Step 1: Pyruvate <=> (S)-2-Acetolactate. (S)-2-Acetolactate + CO2 <=> 2 Pyruvate (R00226, EC 2.2.1.6). Catalysed by acetolactate synthase I/II/III large subunit: PHZ_c0567, ilvI (PHZ_c0873); acetolactate synthase I/III small subunit: ilvN (PHZ_c0867).
Step 2: (S)-2-Acetolactate <=> 3-Hydroxy-3-methyl-2-oxobutanoic acid (R05071, EC 1.1.1.86). Catalysed by ketol-acid reductoisomerase: ilvC (PHZ_c0777).
Step 3: 3-Hydroxy-3-methyl-2-oxobutanoic acid <=> (R)-2,3-Dihydroxy-3-methylbutanoate. (R)-2,3-Dihydroxy-3-methylbutanoate + NADP+ <=> 3-Hydroxy-3-methyl-2-oxobutanoic acid + NADPH + H+ (R04440, EC 1.1.1.86). Catalysed by ketol-acid reductoisomerase: ilvC.
- Alternative to steps 2-3: (S)-2-Acetolactate => (R)-2,3-Dihydroxy-3-methylbutanoate. (R)-2,3-Dihydroxy-3-methylbutanoate + NADP+ <=> (S)-2-Acetolactate + NADPH + H+ (R04439, EC 1.1.1.86). Catalysed by ketol-acid reductoisomerase: ilvC.
Step 4: (R)-2,3-Dihydroxy-3-methylbutanoate <=> 3-Methyl-2-oxobutanoic acid. (R)-2,3-Dihydroxy-3-methylbutanoate <=> 3-Methyl-2-oxobutanoic acid + H2O (R04441, EC 4.2.1.9). Catalysed by dihydroxy-acid dehydratase: PHZ_c1978.
Step 5: 3-Methyl-2-oxobutanoic acid <=> L-Valine. L-Valine + 2-Oxoglutarate <=> 3-Methyl-2-oxobutanoic acid + L-Glutamate (R01214, EC 2.6.1.42). Catalysed by branched-chain amino acid aminotransferase: PHZ_c2017, ilvE (PHZ_c2362).
Step 6: New starting compound: 2-Oxobutanoate <=> (S)-2-Aceto-2-hydroxybutanoate. Pyruvate + 2-Oxobutanoate <=> (S)-2-Aceto-2-hydroxybutanoate + CO2 (R08648, EC 2.2.1.6). Catalysed by acetolactate synthase I/II/III large subunit: PHZ_c0567, ilvI; acetolactate synthase I/III small subunit: ilvN.
Step 7: (S)-2-Aceto-2-hydroxybutanoate <=> (R)-3-Hydroxy-3-methyl-2-oxopentanoate (R05069, EC 1.1.1.86). Catalysed by ketol-acid reductoisomerase: ilvC.
Step 8: (R)-3-Hydroxy-3-methyl-2-oxopentanoate <=> (R)-2,3-Dihydroxy-3-methylpentanoate. (R)-2,3-Dihydroxy-3-methylpentanoate + NADP+ <=> (R)-3-Hydroxy-3-methyl-2-oxopentanoate + NADPH + H+ (R05068, EC 1.1.1.86). Catalysed by ketol-acid reductoisomerase: ilvC.
Step 9: (R)-2,3-Dihydroxy-3-methylpentanoate <=> (S)-3-Methyl-2-oxopentanoic acid. (R)-2,3-Dihydroxy-3-methylpentanoate <=> (S)-3-Methyl-2-oxopentanoic acid + H2O (R05070, EC 4.2.1.9). Catalysed by dihydroxy-acid dehydratase: PHZ_c1978.
Step 10: (S)-3-Methyl-2-oxopentanoic acid <=> L-Isoleucine. L-Isoleucine + 2-Oxoglutarate <=> (S)-3-Methyl-2-oxopentanoic acid + L-Glutamate (R02199, EC 2.6.1.42). Catalysed by branched-chain amino acid aminotransferase: PHZ_c2017, ilvE.

Reaction sequence 2:
Step 1: Phosphoenolpyruvate + D-Erythrose 4-phosphate <=> 2-Dehydro-3-deoxy-D-arabino-heptonate 7-phosphate. Phosphoenolpyruvate + D-Erythrose 4-phosphate + H2O <=> 2-Dehydro-3-deoxy-D-arabino-heptonate 7-phosphate + Orthophosphate (R01826, EC 2.5.1.54). Catalysed by 3-deoxy-7-phosphoheptulonate synthase: dhs (PHZ_c1986).
Step 2: 2-Dehydro-3-deoxy-D-arabino-heptonate 7-phosphate <=> 3-Dehydroquinate. 2-Dehydro-3-deoxy-D-arabino-heptonate 7-phosphate <=> 3-Dehydroquinate + Orthophosphate (R03083, EC 4.2.3.4). Catalysed by 3-dehydroquinate synthase: aroB (PHZ_c0743).
Step 3: 3-Dehydroquinate <=> 3-Dehydroshikimate. 3-Dehydroquinate <=> 3-Dehydroshikimate + H2O (R03084, EC 4.2.1.10). Catalysed by 3-dehydroquinate dehydratase II: aroQ (PHZ_c1849).
Step 4: 3-Dehydroshikimate <=> Shikimate. Shikimate + NADP+ <=> 3-Dehydroshikimate + NADPH + H+ (R02413, EC 1.1.1.25). Catalysed by shikimate dehydrogenase: aroE (PHZ_c0003).
Step 5: Shikimate <=> Shikimate 3-phosphate. ATP + Shikimate <=> ADP + Shikimate 3-phosphate (R02412, EC 2.7.1.71). Catalysed by shikimate kinase: PHZ_c0744; shikimate kinase / 3-dehydroquinate synthase: aroB.
Step 6: Shikimate 3-phosphate <=> 5-O-(1-Carboxyvinyl)-3-phosphoshikimate. Phosphoenolpyruvate + Shikimate 3-phosphate <=> Orthophosphate + 5-O-(1-Carboxyvinyl)-3-phosphoshikimate (R03460, EC 2.5.1.19). Catalysed by 3-phosphoshikimate 1-carboxyvinyltransferase: aroA (PHZ_c0188).
Step 7: 5-O-(1-Carboxyvinyl)-3-phosphoshikimate <=> Chorismate. 5-O-(1-Carboxyvinyl)-3-phosphoshikimate <=> Chorismate + Orthophosphate (R01714, EC 4.2.3.5). Catalysed by chorismate synthase: aroC (PHZ_c2740).

Reaction sequence 3:
Step 1: Chorismate <=> Anthranilate. Chorismate + Ammonia <=> Anthranilate + Pyruvate + H2O (R00985, EC 4.1.3.27). Catalysed by anthranilate synthase component I: trpE (PHZ_c1757); anthranilate synthase component II: trpG (PHZ_c1759). Alternatively: Chorismate + L-Glutamine <=> Anthranilate + Pyruvate + L-Glutamate (R00986, EC 4.1.3.27). Catalysed by anthranilate synthase component I: trpE; anthranilate synthase component II: trpG.
Step 2: Anthranilate <=> N-(5-Phospho-D-ribosyl)anthranilate. N-(5-Phospho-D-ribosyl)anthranilate + Diphosphate <=> Anthranilate + 5-Phospho-alpha-D-ribose 1-diphosphate (R01073, EC 2.4.2.18). Catalysed by anthranilate phosphoribosyltransferase: trpD (PHZ_c1760).
Step 3: N-(5-Phospho-D-ribosyl)anthranilate <=> 1-(2-Carboxyphenylamino)-1-deoxy-D-ribulose 5-phosphate (R03509, EC 5.3.1.24). Catalysed by phosphoribosylanthranilate isomerase: trpF (PHZ_c0194).
Step 4: 1-(2-Carboxyphenylamino)-1-deoxy-D-ribulose 5-phosphate <=> Indoleglycerol phosphate. 1-(2-Carboxyphenylamino)-1-deoxy-D-ribulose 5-phosphate <=> Indoleglycerol phosphate + CO2 + H2O (R03508, EC 4.1.1.48). Catalysed by indole-3-glycerol phosphate synthase: trpC (PHZ_c1761).
Step 5: Indoleglycerol phosphate <=> L-Tryptophan. L-Serine + Indoleglycerol phosphate <=> L-Tryptophan + D-Glyceraldehyde 3-phosphate + H2O (R02722, EC 4.2.1.20). Catalysed by tryptophan synthase alpha chain: trpA (PHZ_c0196); tryptophan synthase beta chain: trpB (PHZ_c0195).

Reaction sequence 4:
Step 1: Acetyl-CoA + Oxaloacetate <=> Citrate. Citrate + CoA <=> Acetyl-CoA + H2O + Oxaloacetate (R00351, EC 2.3.3.1). Catalysed by citrate synthase: gltA (PHZ_c0162), PHZ_c0163, PHZ_c1765.
Step 2: Citrate <=> cis-Aconitate. Citrate <=> cis-Aconitate + H2O (R01325, EC 4.2.1.3). Catalysed by aconitate hydratase: acnA (PHZ_c0141).
Step 3: cis-Aconitate <=> Isocitrate. Isocitrate <=> cis-Aconitate + H2O (R01900, EC 4.2.1.3). Catalysed by aconitate hydratase: acnA.
Step 4: Isocitrate <=> Glyoxylate. Isocitrate <=> Succinate + Glyoxylate (R00479, EC 4.1.3.1). Catalysed by isocitrate/methylisocitrate lyase: aceA (PHZ_c3210).
Step 5: Acetyl-CoA + Glyoxylate <=> (S)-Malate. (S)-Malate + CoA <=> Acetyl-CoA + H2O + Glyoxylate (R00472, EC 2.3.3.9). Catalysed by malate synthase: aceB (PHZ_c3212).
Step 6: (S)-Malate <=> Oxaloacetate. (S)-Malate + NAD+ <=> Oxaloacetate + NADH + H+ (R00342, EC 1.1.1.37). Catalysed by malate dehydrogenase: mdh (PHZ_c0152).

Reaction sequence 5:
Step 1: L-Aspartate <=> 4-Phospho-L-aspartate. ATP + L-Aspartate <=> ADP + 4-Phospho-L-aspartate (R00480, EC 2.7.2.4). Catalysed by aspartate kinase: ask (PHZ_c0841), PHZ_c1339.
Step 2: 4-Phospho-L-aspartate <=> L-Aspartate 4-semialdehyde. L-Aspartate 4-semialdehyde + Orthophosphate + NADP+ <=> 4-Phospho-L-aspartate + NADPH + H+ (R02291, EC 1.2.1.11). Catalysed by aspartate-semialdehyde dehydrogenase: asd (PHZ_c0099).
Step 3: L-Aspartate 4-semialdehyde <=> L-Homoserine. L-Homoserine + NAD+ <=> L-Aspartate 4-semialdehyde + NADH + H+ (R01773, EC 1.1.1.3). Catalysed by homoserine dehydrogenase: hom (PHZ_c1643). Alternatively: L-Homoserine + NADP+ <=> L-Aspartate 4-semialdehyde + NADPH + H+ (R01775, EC 1.1.1.3). Catalysed by homoserine dehydrogenase: hom.
Step 4: L-Homoserine <=> O-Phospho-L-homoserine. ATP + L-Homoserine <=> ADP + O-Phospho-L-homoserine (R01771, EC 2.7.1.39). Catalysed by homoserine kinase type II: thrB (PHZ_c2890).
Step 5: O-Phospho-L-homoserine <=> L-Threonine. O-Phospho-L-homoserine + H2O <=> L-Threonine + Orthophosphate (R01466, EC 4.2.3.1). Catalysed by threonine synthase: thrC (PHZ_c0549).

Reaction sequence 6:
Step 1: Ammonia <=> L-Glutamine. ATP + L-Glutamate + Ammonia <=> ADP + Orthophosphate + L-Glutamine (R00253, EC 6.3.1.2). Catalysed by glutamine synthetase: glnA (PHZ_c1572).
Step 2: L-Glutamine <=> Carbamoyl phosphate. 2 ATP + L-Glutamine + HCO3- + H2O <=> 2 ADP + Orthophosphate + L-Glutamate + Carbamoyl phosphate (R00575, EC 6.3.5.5). Catalysed by carbamoyl-phosphate synthase large subunit: carB (PHZ_c2588); carbamoyl-phosphate synthase small subunit: carA (PHZ_c2580).
Step 3: Carbamoyl phosphate <=> L-Citrulline. Carbamoyl phosphate + L-Ornithine <=> Orthophosphate + L-Citrulline (R01398, EC 2.1.3.3). Catalysed by ornithine carbamoyltransferase: argF (PHZ_c2938).
Step 4: L-Citrulline <=> N-(L-Arginino)succinate. ATP + L-Citrulline + L-Aspartate <=> AMP + Diphosphate + N-(L-Arginino)succinate (R01954, EC 6.3.4.5). Catalysed by argininosuccinate synthase: argG (PHZ_c0048).
Step 5: N-(L-Arginino)succinate <=> L-Arginine. N-(L-Arginino)succinate <=> Fumarate + L-Arginine (R01086, EC 4.3.2.1). Catalysed by argininosuccinate lyase: argH (PHZ_c0635).
Step 6: L-Arginine <=> CO2 + Ammonia. L-Arginine + 2 H2O <=> L-Ornithine + CO2 + 2 Ammonia (R13308, EC 3.5.3.27). Catalysed by arginine dihydrolase: PHZ_c3110.

Reaction sequence 7:
Step 1: 3-Methyl-2-oxobutanoic acid + Acetyl-CoA <=> alpha-Isopropylmalate. alpha-Isopropylmalate + CoA <=> Acetyl-CoA + 3-Methyl-2-oxobutanoic acid + H2O (R01213, EC 2.3.3.13). Catalysed by 2-isopropylmalate synthase: leuA (PHZ_c2289).
Step 2: alpha-Isopropylmalate <=> (2R,3S)-3-Isopropylmalate. alpha-Isopropylmalate <=> 2-Isopropylmaleate + H2O (R03968, EC 4.2.1.33). Catalysed by 3-isopropylmalate/(R)-2-methylmalate dehydratase large subunit: leuC (PHZ_c0107); 3-isopropylmalate/(R)-2-methylmalate dehydratase small subunit: leuD1 (PHZ_c0105). Then: (2R,3S)-3-Isopropylmalate <=> 2-Isopropylmaleate + H2O (R04001, EC 4.2.1.33). Catalysed by 3-isopropylmalate/(R)-2-methylmalate dehydratase large subunit: leuC; 3-isopropylmalate/(R)-2-methylmalate dehydratase small subunit: leuD1.
Step 3: (2R,3S)-3-Isopropylmalate => 4-Methyl-2-oxopentanoate. (2R,3S)-3-Isopropylmalate + NAD+ <=> (2S)-2-Isopropyl-3-oxosuccinate + NADH + H+ (R04426, EC 1.1.1.85). Catalysed by 3-isopropylmalate dehydrogenase: leuB (PHZ_c0104). Then: 4-Methyl-2-oxopentanoate + CO2 <=> (2S)-2-Isopropyl-3-oxosuccinate (R01652). Non-enzymatic.

Reaction sequence 8:
Step 1: D-Glucose 1-phosphate <=> dTDP-glucose. dTTP + D-Glucose 1-phosphate <=> Diphosphate + dTDP-glucose (R02328, EC 2.7.7.24). Catalysed by glucose-1-phosphate thymidylyltransferase: PHZ_c3305.
Step 2: dTDP-glucose <=> dTDP-4-oxo-6-deoxy-D-glucose. dTDP-glucose <=> dTDP-4-oxo-6-deoxy-D-glucose + H2O (R06513, EC 4.2.1.46). Catalysed by dTDP-glucose 4,6-dehydratase: PHZ_c3303.
Step 3: dTDP-4-oxo-6-deoxy-D-glucose <=> dTDP-4-dehydro-beta-L-rhamnose (R06514, EC 5.1.3.13). Catalysed by dTDP-4-dehydrorhamnose 3,5-epimerase: rfbD (PHZ_c0497), rfbC (PHZ_c3341).
Step 4: dTDP-4-dehydro-beta-L-rhamnose <=> dTDP-L-rhamnose. dTDP-L-rhamnose + NADP+ <=> dTDP-4-dehydro-beta-L-rhamnose + NADPH + H+ (R02777, EC 1.1.1.133). Catalysed by dTDP-4-dehydrorhamnose reductase: PHZ_c2070, PHZ_c3304.

Reaction sequence 9:
Step 1: L-Serine <=> O-Acetyl-L-serine. L-Serine + Acetyl-CoA <=> O-Acetyl-L-serine + CoA (R00586, EC 2.3.1.30). Catalysed by serine O-acetyltransferase: cysE (PHZ_c2225).
Step 2: O-Acetyl-L-serine + Hydrogen sulfide <=> L-Cysteine. O-Acetyl-L-serine + Hydrogen sulfide <=> L-Cysteine + Acetate (R00897, EC 2.5.1.47). Catalysed by cysteine synthase: cysB (PHZ_c1628), cysK (PHZ_c3357).

Reaction sequence 10 (genes listed for only part of it):
Step 1: L-Glutamate <=> L-Glutamyl-tRNA(Glu). tRNA(Glu) + L-Glutamate + ATP <=> L-Glutamyl-tRNA(Glu) + Diphosphate + AMP (R05578, EC 6.1.1.17). Catalysed by glutamyl-tRNA synthetase: gltX (PHZ_c1764).
Step 2: L-Glutamyl-tRNA(Glu) <=> (S)-4-Amino-5-oxopentanoate. Reaction R04109. No gene is listed for this step.
Step 3: (S)-4-Amino-5-oxopentanoate <=> 5-Aminolevulinate. 5-Aminolevulinate <=> (S)-4-Amino-5-oxopentanoate (R02272, EC 5.4.3.8). Catalysed by glutamate-1-semialdehyde 2,1-aminomutase: PHZ_c2109, hemL (PHZ_c2273).
Step 4: 5-Aminolevulinate <=> Porphobilinogen. 2 5-Aminolevulinate <=> Porphobilinogen + 2 H2O (R00036, EC 4.2.1.24). Catalysed by porphobilinogen synthase: hemB (PHZ_c1682).
Step 5: Porphobilinogen <=> Hydroxymethylbilane. 4 Porphobilinogen + H2O <=> Hydroxymethylbilane + 4 Ammonia (R00084, EC 2.5.1.61). Catalysed by hydroxymethylbilane synthase: hemC (PHZ_c3405).
Step 6: Hydroxymethylbilane <=> Uroporphyrinogen III. Hydroxymethylbilane <=> Uroporphyrinogen III + H2O (R03165, EC 4.2.1.75). Catalysed by uroporphyrinogen-III synthase: hemD (PHZ_c3404).
Step 7: Uroporphyrinogen III <=> Coproporphyrinogen III. Uroporphyrinogen III <=> Coproporphyrinogen III + 4 CO2 (R03197, EC 4.1.1.37). Catalysed by uroporphyrinogen decarboxylase: hemE (PHZ_c3534).
Step 8: Coproporphyrinogen III <=> Protoporphyrinogen IX. Coproporphyrinogen III + Oxygen <=> Protoporphyrinogen IX + 2 CO2 + 2 H2O (R03220, EC 1.3.3.3). Catalysed by coproporphyrinogen III oxidase: hemF (PHZ_c2874). Alternatively: Coproporphyrinogen III + 2 S-Adenosyl-L-methionine <=> Protoporphyrinogen IX + 2 CO2 + 2 L-Methionine + 2 5'-Deoxyadenosine (R06895, EC 1.3.98.3). Catalysed by oxygen-independent coproporphyrinogen III oxidase: hemN (PHZ_c2806).
Step 9: Protoporphyrinogen IX => Protoporphyrin. Protoporphyrinogen IX + 3 Quinone <=> Protoporphyrin + 3 Hydroquinone (R09489, EC 1.3.5.3). Catalysed by menaquinone-dependent protoporphyrinogen oxidase: PHZ_c2297. Alternatively: Protoporphyrinogen IX + 3 Acceptor <=> Protoporphyrin + 3 Reduced acceptor (R12605, EC 1.3.99.-). Catalysed by protoporphyrinogen IX oxidase: PHZ_c3532.
Step 10: Protoporphyrin <=> Heme. Protoporphyrin + Fe2+ <=> Heme + 2 H+ (R00310, EC 4.98.1.1). Catalysed by protoporphyrin/coproporphyrin ferrochelatase: hemH (PHZ_c3533).

Reaction sequence 11 (genes listed for only part of it):
Step 1: 5-Phospho-alpha-D-ribose 1-diphosphate <=> 1-(5-Phospho-D-ribosyl)-ATP. 1-(5-Phospho-D-ribosyl)-ATP + Diphosphate <=> ATP + 5-Phospho-alpha-D-ribose 1-diphosphate (R01071, EC 2.4.2.17). Catalysed by ATP phosphoribosyltransferase: hisG (PHZ_c0334); ATP phosphoribosyltransferase regulatory subunit: hisZ (PHZ_c0333).
Step 2: 1-(5-Phospho-D-ribosyl)-ATP <=> Phosphoribosyl-AMP. 1-(5-Phospho-D-ribosyl)-ATP + H2O <=> Phosphoribosyl-AMP + Diphosphate (R04035, EC 3.6.1.31). Catalysed by phosphoribosyl-ATP pyrophosphohydrolase: hisE (PHZ_c0044).
Step 3: Phosphoribosyl-AMP <=> 5-(5-Phospho-D-ribosylaminoformimino)-1-(5-phosphoribosyl)-imidazole-4-carboxamide. Phosphoribosyl-AMP + H2O <=> 5-(5-Phospho-D-ribosylaminoformimino)-1-(5-phosphoribosyl)-imidazole-4-carboxamide (R04037, EC 3.5.4.19). Catalysed by phosphoribosyl-AMP cyclohydrolase: hisI (PHZ_c0416).
Step 4: 5-(5-Phospho-D-ribosylaminoformimino)-1-(5-phosphoribosyl)-imidazole-4-carboxamide <=> N-(5'-Phospho-D-1'-ribulosylformimino)-5-amino-1-(5''-phospho-D-ribosyl)-4-imidazolecarboxamide (R04640, EC 5.3.1.16). Catalysed by phosphoribosylformimino-5-aminoimidazole carboxamide ribotide isomerase: hisA (PHZ_c0042).
Step 5: N-(5'-Phospho-D-1'-ribulosylformimino)-5-amino-1-(5''-phospho-D-ribosyl)-4-imidazolecarboxamide <=> D-erythro-1-(Imidazol-4-yl)glycerol 3-phosphate. N-(5'-Phospho-D-1'-ribulosylformimino)-5-amino-1-(5''-phospho-D-ribosyl)-4-imidazolecarboxamide + L-Glutamine <=> D-erythro-1-(Imidazol-4-yl)glycerol 3-phosphate + 1-(5'-Phosphoribosyl)-5-amino-4-imidazolecarboxamide + L-Glutamate (R04558, EC 4.3.2.10). Catalysed by imidazole glycerol-phosphate synthase subunit HisF: PHZ_c0043; imidazole glycerol-phosphate synthase subunit HisH: hisH (PHZ_c0041).
Step 6: D-erythro-1-(Imidazol-4-yl)glycerol 3-phosphate <=> 3-(Imidazol-4-yl)-2-oxopropyl phosphate. D-erythro-1-(Imidazol-4-yl)glycerol 3-phosphate <=> 3-(Imidazol-4-yl)-2-oxopropyl phosphate + H2O (R03457, EC 4.2.1.19). Catalysed by imidazoleglycerol-phosphate dehydratase: hisB (PHZ_c0040).
Step 7: 3-(Imidazol-4-yl)-2-oxopropyl phosphate <=> L-Histidinol phosphate. L-Histidinol phosphate + 2-Oxoglutarate <=> 3-(Imidazol-4-yl)-2-oxopropyl phosphate + L-Glutamate (R03243, EC 2.6.1.9). Catalysed by histidinol-phosphate aminotransferase: hisC (PHZ_c2751).
Step 8: L-Histidinol phosphate <=> L-Histidinol. Reaction R03013. No gene is listed for this step.
Step 9: L-Histidinol <=> L-Histidinal. L-Histidinol + NAD+ <=> L-Histidinal + NADH + H+ (R03012, EC 1.1.1.23). Catalysed by histidinol dehydrogenase: hisD (PHZ_c2199).
Step 10: L-Histidinal <=> L-Histidine. L-Histidinal + H2O + NAD+ <=> L-Histidine + NADH + H+ (R01163, EC 1.1.1.23). Catalysed by histidinol dehydrogenase: hisD.

Reaction sequence 12 (genes listed for only part of it):
Step 1: D-Glyceraldehyde 3-phosphate + Pyruvate <=> 1-Deoxy-D-xylulose 5-phosphate. Pyruvate + D-Glyceraldehyde 3-phosphate <=> 1-Deoxy-D-xylulose 5-phosphate + CO2 (R05636, EC 2.2.1.7). Catalysed by 1-deoxy-D-xylulose-5-phosphate synthase: dxs (PHZ_c0912).
Step 2: 1-Deoxy-D-xylulose 5-phosphate <=> 2-C-Methyl-D-erythritol 4-phosphate. 2-C-Methyl-D-erythritol 4-phosphate + NADP+ <=> 1-Deoxy-D-xylulose 5-phosphate + NADPH + H+ (R05688, EC 1.1.1.267). Catalysed by 1-deoxy-D-xylulose-5-phosphate reductoisomerase: dxr (PHZ_c1774).
Step 3: 2-C-Methyl-D-erythritol 4-phosphate <=> 4-(Cytidine 5'-diphospho)-2-C-methyl-D-erythritol. 2-C-Methyl-D-erythritol 4-phosphate + CTP <=> 4-(Cytidine 5'-diphospho)-2-C-methyl-D-erythritol + Diphosphate (R05633, EC 2.7.7.60). Catalysed by 2-C-methyl-D-erythritol 4-phosphate cytidylyltransferase / 2-C-methyl-D-erythritol 2,4-cyclodiphosphate synthase: PHZ_c1733.
Step 4: 4-(Cytidine 5'-diphospho)-2-C-methyl-D-erythritol <=> 2-Phospho-4-(cytidine 5'-diphospho)-2-C-methyl-D-erythritol. 4-(Cytidine 5'-diphospho)-2-C-methyl-D-erythritol + ATP <=> 2-Phospho-4-(cytidine 5'-diphospho)-2-C-methyl-D-erythritol + ADP (R05634, EC 2.7.1.148). Catalysed by 4-diphosphocytidyl-2-C-methyl-D-erythritol kinase: PHZ_c1359.
Step 5: 2-Phospho-4-(cytidine 5'-diphospho)-2-C-methyl-D-erythritol <=> 2-C-Methyl-D-erythritol 2,4-cyclodiphosphate. 2-Phospho-4-(cytidine 5'-diphospho)-2-C-methyl-D-erythritol <=> 2-C-Methyl-D-erythritol 2,4-cyclodiphosphate + CMP (R05637, EC 4.6.1.12). Catalysed by 2-C-methyl-D-erythritol 4-phosphate cytidylyltransferase / 2-C-methyl-D-erythritol 2,4-cyclodiphosphate synthase: PHZ_c1733.
Step 6: 2-C-Methyl-D-erythritol 2,4-cyclodiphosphate <=> 1-Hydroxy-2-methyl-2-butenyl 4-diphosphate. 2-C-Methyl-D-erythritol 2,4-cyclodiphosphate + 2 Reduced ferredoxin <=> 1-Hydroxy-2-methyl-2-butenyl 4-diphosphate + H2O + 2 Oxidized ferredoxin (R08689, EC 1.17.7.1). Catalysed by (E)-4-hydroxy-3-methylbut-2-enyl-diphosphate synthase: gcpE (PHZ_c0836). Alternatively: 1-Hydroxy-2-methyl-2-butenyl 4-diphosphate + H2O + Oxidized flavodoxin <=> 2-C-Methyl-D-erythritol 2,4-cyclodiphosphate + Reduced flavodoxin (R10859, EC 1.17.7.3). Catalysed by (E)-4-hydroxy-3-methylbut-2-enyl-diphosphate synthase: gcpE.
Step 7: 1-Hydroxy-2-methyl-2-butenyl 4-diphosphate <=> Isopentenyl diphosphate. 1-Hydroxy-2-methyl-2-butenyl 4-diphosphate + 2 Reduced ferredoxin + 2 H+ <=> Isopentenyl diphosphate + 2 Oxidized ferredoxin + H2O (R05884, EC 1.17.7.4). Catalysed by 4-hydroxy-3-methylbut-2-en-1-yl diphosphate reductase: PHZ_c2893.
Step 8: Isopentenyl diphosphate <=> Dimethylallyl diphosphate. Reaction R01123. No gene is listed for this step.

Reaction sequence 13 (genes listed for only part of it):
Step 1: L-Aspartate <=> 4-Phospho-L-aspartate. Reaction R00480 (ask, PHZ_c1339), as in step 1 of reaction sequence 5.
Step 2: 4-Phospho-L-aspartate <=> L-Aspartate 4-semialdehyde. Reaction R02291 (asd), as in step 2 of reaction sequence 5.
Step 3: L-Aspartate 4-semialdehyde <=> (2S,4S)-4-Hydroxy-2,3,4,5-tetrahydrodipicolinate. L-Aspartate 4-semialdehyde + Pyruvate <=> (2S,4S)-4-Hydroxy-2,3,4,5-tetrahydrodipicolinate + H2O (R10147, EC 4.3.3.7). Catalysed by 4-hydroxy-tetrahydrodipicolinate synthase: dapA (PHZ_c1890).
Step 4: (2S,4S)-4-Hydroxy-2,3,4,5-tetrahydrodipicolinate <=> 2,3,4,5-Tetrahydrodipicolinate. 2,3,4,5-Tetrahydrodipicolinate + NAD+ + H2O <=> (2S,4S)-4-Hydroxy-2,3,4,5-tetrahydrodipicolinate + NADH + H+ (R04198, EC 1.17.1.8). Catalysed by 4-hydroxy-tetrahydrodipicolinate reductase: dapB (PHZ_c3421). Alternatively: 2,3,4,5-Tetrahydrodipicolinate + NADP+ + H2O <=> (2S,4S)-4-Hydroxy-2,3,4,5-tetrahydrodipicolinate + NADPH + H+ (R04199, EC 1.17.1.8). Catalysed by 4-hydroxy-tetrahydrodipicolinate reductase: dapB.
Step 5: 2,3,4,5-Tetrahydrodipicolinate <=> LL-2,6-Diaminoheptanedioate. Reaction R07613. No gene is listed for this step.
Step 6: LL-2,6-Diaminoheptanedioate <=> meso-2,6-Diaminoheptanedioate (R02735, EC 5.1.1.7). Catalysed by diaminopimelate epimerase: dapF (PHZ_c0127).
Step 7: meso-2,6-Diaminoheptanedioate <=> L-Lysine. meso-2,6-Diaminoheptanedioate <=> L-Lysine + CO2 (R00451, EC 4.1.1.20). Catalysed by diaminopimelate decarboxylase: lysA (PHZ_c0634).

Reaction sequence 14 (genes listed for only part of it):
Step 1: Chorismate <=> 4-Hydroxybenzoate. Reaction R01302. No gene is listed for this step.
Step 2: 4-Hydroxybenzoate + all-trans-Polyprenyl diphosphate <=> 4-Hydroxy-3-polyprenylbenzoate. all-trans-Polyprenyl diphosphate + 4-Hydroxybenzoate <=> 4-Hydroxy-3-polyprenylbenzoate + Diphosphate (R05000, EC 2.5.1.39). Catalysed by 4-hydroxybenzoate polyprenyltransferase: ubiA (PHZ_c0529).
Step 3: 4-Hydroxy-3-polyprenylbenzoate <=> 2-Polyprenylphenol. 2-Polyprenylphenol + CO2 <=> 4-Hydroxy-3-polyprenylbenzoate (R04985, EC 4.1.1.98). Catalysed by 4-hydroxy-3-polyprenylbenzoate decarboxylase: ubiD (PHZ_c0521); flavin prenyltransferase: ubiX (PHZ_c3291).
Step 4: 2-Polyprenylphenol <=> 2-Polyprenyl-6-hydroxyphenol. Reaction R08768. No gene is listed for this step.
Step 5: 2-Polyprenyl-6-hydroxyphenol <=> 2-Polyprenyl-6-methoxyphenol. 2-Polyprenyl-6-hydroxyphenol + S-Adenosyl-L-methionine <=> 2-Polyprenyl-6-methoxyphenol + S-Adenosyl-L-homocysteine (R08769, EC 2.1.1.222). Catalysed by 2-polyprenyl-6-hydroxyphenyl methylase / 3-demethylubiquinone-9 3-methyltransferase: ubiG (PHZ_c0842).
Step 6: 2-Polyprenyl-6-methoxyphenol <=> 2-Methoxy-6-all-trans-polyprenyl-1,4-benzoquinol. 2-Polyprenyl-6-methoxyphenol + Oxygen <=> 2-Methoxy-6-all-trans-polyprenyl-1,4-benzoquinol + H2O (R12658, EC 1.14.13.-). Catalysed by 2-octaprenyl-6-methoxyphenol hydroxylase: ubiH (PHZ_c0022).
Step 7: 2-Methoxy-6-all-trans-polyprenyl-1,4-benzoquinol <=> 5-Methoxy-2-methyl-3-(all-trans-polyprenyl)benzene-1,4-diol. S-Adenosyl-L-methionine + 2-Methoxy-6-all-trans-polyprenyl-1,4-benzoquinol <=> S-Adenosyl-L-homocysteine + 5-Methoxy-2-methyl-3-(all-trans-polyprenyl)benzene-1,4-diol (R09737, EC 2.1.1.201). Catalysed by demethylmenaquinone methyltransferase / 2-methoxy-6-polyprenyl-1,4-benzoquinol methylase: ubiE (PHZ_c3426).
Step 8: 5-Methoxy-2-methyl-3-(all-trans-polyprenyl)benzene-1,4-diol <=> 3-Demethylubiquinol. 5-Methoxy-2-methyl-3-(all-trans-polyprenyl)benzene-1,4-diol + Reduced acceptor + Oxygen <=> 3-Demethylubiquinol + Acceptor + H2O (R12067, EC 1.14.99.60). Catalysed by 3-demethoxyubiquinol 3-hydroxylase: PHZ_c2836.
Step 9: 3-Demethylubiquinol <=> Ubiquinol. S-Adenosyl-L-methionine + 3-Demethylubiquinol <=> S-Adenosyl-L-homocysteine + Ubiquinol (R12657, EC 2.1.1.64). Catalysed by 2-polyprenyl-6-hydroxyphenyl methylase / 3-demethylubiquinone-9 3-methyltransferase: ubiG.

Reaction sequence 15 (genes listed for only part of it):
Step 1: Chorismate <=> 4-Hydroxybenzoate. Reaction R01302. No gene is listed for this step.
Step 2: 4-Hydroxybenzoate + all-trans-Polyprenyl diphosphate <=> 4-Hydroxy-3-polyprenylbenzoate. Reaction R05000 (ubiA), as in step 2 of reaction sequence 14.
Step 3: 4-Hydroxy-3-polyprenylbenzoate <=> 2-Polyprenylphenol. Reaction R04985 (ubiD, ubiX), as in step 3 of reaction sequence 14.

This pathway is Biosynthesis of secondary metabolites - Phenylobacterium zucineum.
KEGG pathway pzu01110
Class: Pathway map
